One subsystem of Lactobacillus oris PB013-T2-3 (Tjmoutinho/Lactobacillus), a genome-scale metabolic model of Limosilactobacillus oris: 7 reactions and 4 genes.
The model file names no subsystems; reactions are grouped by the subsystem or pathway that their identifiers have in BiGG, VMH, KEGG or MetaCyc, so a group may be only a fragment of its pathway.

- ATP + L-Lysine + UDP-N-acetylmuramoyl-L-alanyl-D-glutamate <-> ADP + Phosphate + H+ + UDP-N-acetylmuramoyl-L-alanyl-D-glutamyl-L-lysine in the cytosol. UDP-N-acetylmuramoyl-L-alanyl-D-glutamate:L-lysine gamma-ligase (ADP-forming) (EC 6.3.2.7), encoded by 908339_._3_._peg_._1886.
- H2O + Bactoprenyl diphosphate -> Phosphate + 2 H+ + Undecaprenylphosphate in the cytosol. Undecaprenyl-diphosphate phosphohydrolase (EC 3.6.1.27), no gene assigned.
- Undecaprenylphosphate + UDPMurAc(oyl-L-Ala-D-gamma-Glu-L-Lys-D-Ala-D-Ala) <-> UMP + MurAc(oyl-L-Ala-D-gamma-Glu-L-Lys-D-Ala-D-Ala)-diphospho- undecaprenol in the cytosol. UDPMurAc(oyl-L-Ala-D-gamma-Glu-L-Lys-D-Ala-D-Ala):undecaprenyl-phosphate phospho-N-acetylmuramoyl-pentapeptide-transferase (EC 2.7.8.13), encoded by 908339_._3_._peg_._903.
- Undecaprenylphosphate + UDP-N-acetylmuramoyl-L-alanyl-D-glutamyl-6-carboxy-L-lysyl-D-alanyl- D-alanine <-> UMP + Undecaprenyl-diphospho-N-acetylmuramoyl-L-alanyl-D-glutamyl-meso-2-6-diaminopimeloyl-D-alanyl-D-alanine in the cytosol. UDP-N-acetylmuramoyl-L-alanyl-gamma-D-glutamyl-meso-2,6-diaminopimeloyl-D-alanyl-D-alanine:undecaprenyl-phosphate phospho-N-acetylmuramoyl-pentapeptide-transferase (EC 2.7.8.13), encoded by 908339_._3_._peg_._903.
- UDP-N-acetylglucosamine + Undecaprenyl-diphospho-N-acetylmuramoyl-L-alanyl-D-glutamyl-meso-2-6-diaminopimeloyl-D-alanyl-D-alanine <-> UDP + Undecaprenyl-diphospho-N-acetylmuramoyl--N-acetylglucosamine-L-ala-D-glu-meso-2-6-diaminopimeloyl-D-ala-D-ala in the cytosol. UDP-N-acetyl-D-glucosamine:undecaprenyl-diphospho-N-acetylmuramoyl-L-alanyl-gamma-D-glutamyl-meso-2,6-diaminopimeloyl-D-alanyl-D-alanine 4-beta-N-acetylglucosaminlytransferase (EC 2.4.1.227), encoded by 908339_._3_._peg_._905.
- UDP-N-acetylglucosamine + MurAc(oyl-L-Ala-D-gamma-Glu-L-Lys-D-Ala-D-Ala)-diphospho- undecaprenol <-> UDP + Undecaprenyl-diphospho-N-acetylmuramoyl-(N-acetylglucosamine)-L-alanyl-gamma-D-glutamyl-L-lysyl-D-alanyl-D-alanine in the cytosol. UDP-N-acetyl-D-glucosamine:N-acetyl-alpha-D-muramyl(oyl-L-Ala-gamma-D-Glu-L-Lys-D-Ala-D-Ala)-diphosphoundecaprenol 4-beta-N-acetylglucosaminlytransferase (EC 2.4.1.227), encoded by 908339_._3_._peg_._905.
- ATP + NH3 + Undecaprenyl-diphospho-N-acetylmuramoyl-(N-acetylglucosamine)-L-alanyl-gamma-D-glutamyl-L-lysyl-D-alanyl-D-alanine -> ADP + Phosphate + H+ + Undecaprenyl-diphospho-N-acetylmuramoyl-(N-acetylglucosamine)-L-alanyl-D-isoglutaminyl-L-lysyl-D-alanyl-D-alanine in the cytosol. Undecaprenyl-diphospho-N-acetylmuramoyl-(N-acetylglucosamine)-L-alanyl-gamma-D-glutamyl-L-lysyl-D-alanyl-D-alanine:ammonia ligase (ADP-forming) (EC 6.3.5.-), encoded by 908339_._3_._peg_._859.

Subsystem: Peptidoglycan biosynthesis